Reactions with no subsystem in Ruminococcus gauvreauii
Subsystem of 438033.10 (emmamglass/ProbioticsAndWomensHealth), a genome-scale metabolic model of Ruminococcus gauvreauii. It holds 94 reactions and 170 genes.
Gene identifiers with a prefix, such as this:HZT40_01820, appear to be sequence matches in KEGG and can belong to other species.

- D-Glucuronyl-N-acetyl-1,3-beta-D-galactosaminylproteoglycan + UDP-N-acetyl-D-galactosamine <=> N-Acetyl-beta-D-galactosaminyl-1,4-beta-D-glucuronyl-N-acetyl-1,3- beta-D-galactosaminylproteoglycan + UDP in the cytosol. Udp-N-Acetyl-D-Galactosamine:D-Glucuronyl-N-Acetyl-1,3-Beta-D-Galactosaminylproteoglycan Beta-1,4-N-Acetylgalactosaminyltransferase (EC 2.4.1.175), encoded by this:HZT40_01820 or ag:BAC00523.
- N-Acetyl-beta-D-galactosaminyl-(1->4)-beta-D- glucuronosylproteoglycan + UDPglucuronate <=> beta-D-Glucuronosyl-(1->3)-N-acetyl-beta-D-galactosaminyl-(1->4)- beta-D-glucuronosylproteoglycan + UDP in the cytosol. Alpha-D-Glucuronate:N-Acetyl-Beta-D-Galactosaminyl-(1->4)-Beta-D-Glucuronosyl-Proteoglycan 3-Beta-Glucuronosyltransferase (EC 2.4.1.226), encoded by this:HZT40_01820 or ag:BAC00523.
- 2 GTP <=> cdiGMP + 2 PPi + 2 H+ in the cytosol. Pled (EC 2.7.7.65), encoded by aab:A4R43_11530 or jaj:EKL02_00150 or gur:Gura_3901 or orm:HTY61_05640 or ccro:CMC5_062170 or cst:CLOST_2418 or mzi:HWN40_06070 or clj:CLJU_c28290 or amr:AM1_C0365 or cpro:CPRO_18160 or pfv:Psefu_3379 or byl:A4V09_07895 or rpod:E0E05_07375 or gba:J421_2715 or csq:CSCA_1240 or hyo:NNO_1164 or vpn:A21D_02933 or sua:Saut_0637 or masw:AM586_19380 or nam:NAMH_1049 or boo:E2K80_12345 or tjr:TherJR_1765 or htr:EPV75_00250 or ahs:AHALO_2094 or man:A11S_2105 or nap:C3L23_05350 or pca:Pcar_1042 or cthd:CDO33_10005 or daf:Desaf_1648 or mmaz:MmTuc01_3093 or gtl:EP073_00665 or nja:NSJP_1435 or sua:Saut_1873 or mma:MM_3007 or mfz:AOB57_012800 or kst:KSMBR1_1896 or psuu:Psuf_074940 or cpaf:C6V80_04745 or fln:FLA_1421 or dalk:DSCA_18480.
- H2O + cdiGMP <=> 5'-Phosphoguanylyl(3'->5')guanosine + H+ in the cytosol. Phosphodiesterase (Misleading) (EC 3.1.4.52), encoded by gxl:H845_1457 or gxy:GLX_14440 or cko:CKO_00437 or bpt:Bpet1368 or keu:S101446_02025 or esc:Entcl_0775.
- Se-Adenosylselenohomocysteine + H2O <=> Selenohomocysteine + Adenosine in the cytosol. Se-Adenosylselenohomocysteine hydrolase (EC 3.3.1.1), encoded by cpo:COPRO5265_0144.
- (2Z,6Z,10Z,14Z,18Z,22Z,26Z,30Z,34E,38E)-3,7,11,15,19,23,27,31,35,39,43-undecamethyltetratetraconta-2,6,10,14,18,22,26,30,34,38,42-undecaen-1-yl phosphate + UDP-glucose <=> alpha-D-Glucopyranosyl-diphospho-ditrans,octacis-undecaprenol + UMP in the cytosol. UDP-glucose:ditrans,octacis-undecaprenyl-phosphate glucose phosphotransferase (EC 2.7.8.31), encoded by bic:LMTR13_09660 or pbor:BSF38_00473 or bxy:BXY_01710 or psu:Psesu_2996 or bbt:BBta_1068.
- 2-Propyn-1-al + H2O + NAD <=> Propynoate + NADH + 2 H+ in the cytosol. 2-Propyn-1-al:NAD+ oxidoreductase (EC 1.2.1.3), encoded by awo:Awo_c33720 or bpro:PMF13cell1_03297.
- ATP + D-Fructose <=> ADP + H+ + D-fructose-6-phosphate in the cytosol. Fructokinase (EC 2.7.1.1, 2.7.1.4), encoded by olo:ADJ70_07440 or cthm:CFE_0367 or rto:RTO_29460.
- N-Acetyl-beta-D-glucosamine + ATP <=> 2-acetamido-2-deoxy-1-O-phosphonato-alpha-D-glucopyranose + ADP + H+ in the cytosol. ATP:N-acetyl-D-glucosamine 1-phosphotransferase (EC 2.7.1.162), encoded by labr:CHH27_22135 or mro:MROS_1678.
- Selenocystathionine + H2O <=> Selenocysteine + NH3 + 2-Oxobutyrate in the cytosol. Selenocystathionine Lysteine-lyase (deaminating) (EC 4.4.1.1), encoded by tlt:OCC_05686.
- 2-Oxobutyrate + 2-Hydroxyethyl-ThPP <=> 2-Aceto-2-hydroxybutanoate + TPP in the cytosol. (S)-2-Aceto-2-hydroxybutanoate pyruvate-lyase (carboxylating) (EC 2.2.1.6), encoded by bpro:PMF13cell1_04618 or mer:MMINT_12090 or bhan:CGC63_06175 or rob:CK5_01700 or ruk:A4V00_18180.
- 2-Hydroxyethyl-ThPP + Pyruvate <=> TPP + (2S)-2-hydroxy-2-methyl-3-oxobutanoate in the cytosol. (S)-2-Acetolactate pyruvate-lyase (carboxylating) (EC 2.2.1.6), encoded by bpro:PMF13cell1_04618 or mer:MMINT_12090 or bhan:CGC63_06175 or rob:CK5_01700 or ruk:A4V00_18180.
- Pyruvate + 2-Hydroxyethyl-ThPP <=> TPP + ALCTT in the cytosol. 2-Acetolactate pyruvate-lyase (carboxylating) (EC 2.2.1.6), encoded by bpro:PMF13cell1_04618 or mer:MMINT_12090 or bhan:CGC63_06175 or rob:CK5_01700 or ruk:A4V00_18180.
- Adenosine 3-5-bisphosphate + H2O => Phosphate + AMP in the cytosol. 3'(2'),5'-BISPHOSPHATE-NUCLEOTIDASE-RXN (EC 3.1.3.7), encoded by dat:HRM2_10850 or lpav:PLANPX_4583 or rob:CK5_29820 or flm:MY04_2966 or bpro:PMF13cell1_02980.
- Adenylylselenate + ATP <=> 3'-Phosphoadenylylselenate + ADP + H+ in the cytosol. ATP:adenylylsulfate 3'-phosphotransferase (EC 2.7.1.25), encoded by hhl:Halha_2370 or gdj:Gdia_3126 or pmob:HG718_01310 or rpe:RPE_1761 or brq:CIT40_27720 or aace:A0U92_07850 or brk:CWS35_01960.
- UDP-L-arabinofuranose <=> UDP-L-arabinose in the cytosol. Os03g0599800 protein (EC 5.4.99.30), encoded by blau:DQQ01_10475.
- 2 H+ + 2 Reducedferredoxin <=> 2 Oxidizedferredoxin + H2 in the cytosol. (FeFe)-hydrogenase (EC 1.12.7.2, 1.12.99.-), encoded by dat:HRM2_26580 or nth:Nther_0884.
- 40 H2O + 40 ATP + N2 + 12 Reduced-ferredoxins <=> 40 ADP + 40 Phosphate + 2 NH3 + 26 H+ + 3 H2 + 12 Oxidized-ferredoxins in the cytosol. rxn41598_c (EC 1.18.6.2), no gene assigned.
- tRNA uridine + C15812 + ATP <=> tRNA containing s2U + C15811 + PPi + AMP in the cytosol. [enzyme]-S-sulfanylcysteine:tRNA-uridine sulfurtransferase(ATP-hydrolysing) (EC 2.8.1.4), encoded by rxy:Rxyl_1354 or cso:CLS_15080.
- N-Acetylmuramoyl-Ala + H2O <=> N-Acetyl-D-muramoate + L-Alanine in the cytosol. N-Acetylmuramoyl-Ala amidohydrolase (EC 3.5.1.28), encoded by sbx:CA265_17880 or drs:DEHRE_03415 or lagl:BEN83_03485 or lep:Lepto7376_2163 or ssr:SALIVB_1124 or acac:EYQ97_10715 or rto:RTO_08780 or bif:N288_18825 or cld:CLSPO_c22840 or spsy:AZE41_12685 or bpro:PMF13cell1_03624 or bhk:B4U37_15780 or btro:FJR70_20300 or byl:A4V09_10700 or bpro:PMF13cell1_02098 or byl:A4V09_13385 or cth:Cthe_0605 or csh:Closa_3292 or bhan:CGC63_14780 or bcy:Bcer98_3768 or dor:Desor_1520.
- 0.5 L-Alanine + 0.25 L-Arginine + 0.5 L-Asparagine + 0.5 L-Aspartate + 0.05 L-Cysteine + 0.25 L-Glutamine + 0.5 L-Glutamate + 0.5 Glycine + 0.05 L-Histidine + 0.5 L-Isoleucine + 0.5 L-Leucine + 0.5 L-Lysine + 0.25 L-Methionine + 0.5 L-Phenylalanine + 0.25 L-Proline + 0.5 L-Serine + 0.5 L-Threonine + 0.05 L-Tryptophan + 0.25 L-Tyrosine + 0.5 L-Valine + H2O + 20 ATP => Protein biosynthesis + 20 ADP + 20 Phosphate in the cytosol. Protein biosynthesis, no gene assigned.
- 0.4 Protein biosynthesis + 0.15 RNA transcription + 0.05 DNA replication + 0.05 Lipid + 0.2 Cofactor Pool + 20 H2O + 20 ATP => Biomass + 20 ADP + 20 Phosphate in the cytosol. Biomass Reaction, no gene assigned.
- NADH + H+ + Oxidized glutathione <=> NAD + 2 GSH in the cytosol. glutathione-disulfide reductase (EC 1.8.1.7), encoded by llm:llmg_2331.
- 2-Inosose => D-2,3-Diketo 4-deoxy-epi-inositol + H2O in the cytosol. R05659, encoded by cwo:Cwoe_5008 or pws:A7983_15835 or arf:AR1Y2_3517 or bprl:CL2_16320 or beo:BEH_13580 or obj:EIO64_04130.
- 2-Dehydro-D-galactonate + NADP <=> 2,5-diketo-D-gluconate + NADPH + H+ in the cytosol. 2-dehydro-L-idonate:NADP+ 5-oxidoreductase (EC 1.1.1.274), encoded by mmil:sm9_1609 or psai:C3B54_11491 or chrs:EAG08_16050.
- NAD + 4-(Phosphonooxy)-threonine => NADH + CO2 + 3-Amino-2-oxopropyl phosphate in the cytosol. 4-(phosphonooxy)threonine:NAD oxidoreductase (EC 1.1.1.262), encoded by rhj:HZY79_12550.
- Base Q + tRNA guanine <=> tRNA queuine + Guanine in the cytosol. tRNA-guanine:queuine tRNA-ribosyltransferase (EC 2.4.2.29), encoded by psf:PSE_3210 or blau:DQQ01_06335.
- 2-amino-2-deoxyisochorismic acid + FMN => 2-Amino-3-[(1-carboxyethenyl)oxy]benzoate + H+ + FMNH2 in the cytosol. (2S)-2-amino-4-deoxychorismate:FMN oxidoreductase (EC 1.3.99.24), encoded by sgb:WQO_33810.
- Aldoxime <=> R-CN + H2O in the cytosol. Acetaldehyde oxime hydro-lyase (EC 4.99.1.5), encoded by noh:G5V57_16060.
- Monocarboxylic acid amide + H2O <=> NH3 + Carboxylic acid in the cytosol. Monocarboxylic acid amide amidohydrolase (EC 3.5.1.4), encoded by lagg:B0E33_10030 or vei:Veis_0353 or fbt:D770_25305.
- H2O + 2 NAD + L-Histidinol <=> 2 NADH + 3 H+ + L-Histidine in the cytosol. Histidinol dehydrogenase (EC 1.1.1.23), encoded by acac:EYQ97_09560.
- tRNA with a 3' cytidine + CTP <=> tRNA with a 3' CC + PPi + H+ in the cytosol. CTP:tRNA cytidylyltransferase (EC 2.7.7.72), encoded by dai:Desaci_0447 or byl:A4V09_13355.
- tRNA with a 3' CC + ATP <=> tRNA with a 3' CCA end + PPi + H+ in the cytosol. ATP:tRNA adenylyltransferase (EC 2.7.7.72), encoded by dai:Desaci_0447 or byl:A4V09_13355.
- Vitamin K + NADH + H+ <=> Reduced Vitamin K + NAD in the cytosol. NADH:(quinone-acceptor) oxidoreductase (EC 1.6.5.2), encoded by tye:THEYE_A0331 or dgi:Desgi_2643 or blau:DQQ01_02855 or pcm:AY601_1670 or pbw:D172_007615 or dat:HRM2_16600.
- dTDPglucose <=> dTDP-galactose in the cytosol. dTDPglucose 4-epimerase (EC 5.1.3.2), encoded by cmi:CMM_0635 or bprl:CL2_09550 or cle:Clole_1713 or bprl:CL2_24070 or mtho:MOTHE_c06240.
- Citrate <=> Isocitrate in the cytosol. Aconitate Hydratase, Glyoxysome (EC 4.2.1.3), encoded by bprl:CL2_10780.
- 1,2-Diacyl-3-O-(alpha-D-glucopyranosyl)-sn-glycerol + UDP-glucose <=> Glcalpha1->2Glcalpha1->3acyl2Gro + UDP in the cytosol. Udp-Glucose:1,2-Diacyl-3-O-(Alpha-D-Glucopyranosyl)-Sn-Glycerol (1->2) Glucosyltransferase (EC 2.4.1.208), encoded by ova:OBV_10380 or hhb:Hhub_1703.
- H2O + ATP + Selenomethionine <=> Se-Adenosylselenomethionine + Phosphate + PPi + H+ in the cytosol. Atp:L-Selenomethione S-Adenosyltransferase (EC 2.5.1.6), encoded by bhan:CGC63_00645.
- Starch <=> Dextrin in the cytosol. Alpha-Amylase, Amy3, Putative / 1,4-Alpha-D-Glucan Glucanohydrolase, Putative (EC 3.2.1.1), encoded by badl:BADO_1639.
- 5beta-Cholestane-3alpha,7alpha,26-triol + NAD <=> NADH + H+ + 3alpha,7alpha-Dihydroxy-5beta-cholestan-26-al in the cytosol. rxn03282 (EC 1.1.1.1), encoded by ret:RHE_PF00203 or sth:STH2049.
- 3alpha,7alpha-Dihydroxy-5beta-cholestan-26-al + H2O + NAD <=> 3alpha,7alpha-Dihydroxy-5beta-cholestanate + NADH + 2 H+ in the cytosol. 3alpha,7alpha-Dihydroxy-5beta-cholestan-26-al:NAD+ oxidoreductase (EC 1.2.1.3), encoded by awo:Awo_c33720 or bpro:PMF13cell1_03297.
- Methanol + H2O2 => 2 H2O + Formaldehyde in the cytosol. Methanol Hydrogen Peroxide Oxidoreductase (EC 1.11.1.21, 1.11.1.6, 1.11.1.7), encoded by rsa:RSal33209_0845.
- 3 H2O + NADP + H2S <=> NADPH + 5 H+ + Sulfite in the cytosol. Hydrogen Sulfide Nadp Oxidoreductase, encoded by mfz:AOB57_012510.
- O-Acetyl-L-serine + H2S2O3 + trdrd <=> Acetate + H+ + Sulfite + L-Cysteine + trdox in the cytosol. O3-Acetyl-L-serine acetate-lyase (adding hydrogen sulfide) (EC 2.5.1.47, 2.5.1.49), encoded by lacy:A4V08_15970 or taz:TREAZ_3199 or arf:AR1Y2_0481 or cmiu:B1H56_02410 or cso:CLS_27330.
- 2'-Deoxyribonucleoside triphosphate + H2O + trdox <=> Ribonucleoside triphosphate + trdrd in the cytosol. 2'-Deoxyribonucleoside Triphosphate:Oxydized-Thioredoxin 2'-Oxidoreductase (EC 1.17.4.2), encoded by cfm:BJL90_04050.
- Glycodeoxycholate + H2O <=> Deoxycholate + Glycine in the cytosol. Glycodeoxycholate amidohydrolase (EC 3.5.1.24), encoded by sro:Sros_5941.
- Taurodeoxycholate + H2O <=> Taurine + Deoxycholate in the cytosol. Taurodeoxycholate amidohydrolase (EC 3.5.1.24), encoded by sro:Sros_5941.
- N-Acyl-L-homoserine lactone + H2O <=> N-Acyl-L-homoserine + H+ in the cytosol. N-acyl-L-homoserine-lactone lactonohydrolase (EC 3.1.1.81), encoded by cbol:CGC65_27230.
- NAD + Dihydrolipoamide <=> NADH + H+ + Lipoamide in the cytosol. Dihydrolipoamide Dehydrogenase (EC 1.8.1.4), encoded by pft:JBW_00942.
- Lipoamide + H+ + 3-Methyl-2-oxobutanoate => S-(2-Methylpropionyl)-dihydrolipoamide + CO2 in the cytosol. 3-Methyl-2-Oxobutanoate:Lipoamide Oxidoreductase(Decarboxylating And Acceptor-2-Methylpropanoylating) (EC 1.2.4.4), encoded by vbs:EGM51_15505.
- 2-Oxo-3-methylvalerate + H+ + Lipoamide <=> S-(2-Methylbutanoyl)-dihydrolipoamide + CO2 in the cytosol. 2-oxoisovalerate dehydrogenase, putative / 3-methyl-2-oxobutanoate dehydrogenase, putative / branched-chain alpha-keto acid dehydrogenase E1 alpha subunit, putative (EC 1.2.4.4), encoded by vbs:EGM51_15505.
- Pyruvate + H+ + Lipoamide => S-Acetyldihydrolipoamide + CO2 in the cytosol. PYRUVATEDECARB-RXN (EC 1.2.4.1), encoded by scp:HMPREF0833_10514 or lwd:JCM16777_0428.
- Purine + Ribose 1-phosphate => Nebularine + Phosphate in the cytosol. Purine-Nucleoside:Phosphate Ribosyltransferase (EC 2.4.2.1), encoded by anr:Ana3638_17820.
- H+ + 5 PRPP + 3 Quinolinate => 6 PPi + 13 CO + 3 Nicotinate ribonucleotide in the cytosol. Nicotinate Nucleotide Pyrophosphate Phosphoribosyltransferase Carboxylating, encoded by bpro:PMF13cell1_05373.
- Acetyl-CoA + 2 H+ + Corrinoid <=> CoA + CO + Methylcorrinoid in the cytosol. acetyl-CoA:corrinoid protein O-acetyltransferase (EC 2.3.1.169), encoded by blab:EYS05_16725.
- CoM + Methylcorrinoid <=> H+ + Methyl CoM + Corrinoid in the cytosol. [methyl-Co(III) corrinoid protein]:coenzyme M methyltransferase, no gene assigned.
- NADP + Sorbitol <=> L-Sorbose + NADPH + H+ in the cytosol. D-glucitol:NADP+ oxidoreductase (EC 1.1.1.289), encoded by mtv:RVBD_1928c.
- L-Serine + Homocysteine <=> H2O + Cystathionine in the cytosol. L-Serine hydro-lyase (adding homocysteine) (EC 4.2.1.22), no gene assigned.
- 1,2-Diacyl-sn-glycerol dihexadecanoyl + UDP-glucose <=> Monoglucosyl-1,2 dipalmitoylglycerol + UDP in the cytosol. palmitoyl-UDP-glucosyltransferase (monoglucosyl), no gene assigned.
- UDP-glucose + Monoglucosyl-1,2 dipalmitoylglycerol <=> Diglucosyl-1,2 dipalmitoylglycerol + UDP in the cytosol. palmitoyl-UDP-glucosyltransferase (diglucosyl), no gene assigned.
- 0.005 Phosphatidylglycerophosphate ditetradecanoyl + 0.005 Diglucosyl-1,2 dimyristoylglycerol + 0.005 Phosphatidylglycerophosphate dihexadecanoyl + 0.005 Phosphatidylglycerol dioctadecanoyl + 0.005 Diglucosyl-1,2 dipalmitoylglycerol + 0.005 Monoglucosyl-1,2 dipalmitoylglycerol + 0.005 Monoglucosyl-1,2 dimyristoylglycerol => Lipid in the cytosol. Lipid composition, no gene assigned.
- dATP + 0.5 dCTP + TTP + 0.5 dGTP + 4 ATP + H2O => DNA replication + 4 ADP + 4 Phosphate + PPi in the cytosol. DNA replication, no gene assigned.
- 1,2-Diacyl-sn-glycerol ditetradecanoyl + UDP-glucose <=> Monoglucosyl-1,2 dimyristoylglycerol + UDP in the cytosol. myristoyl-UDP-glucosyltransferase (monoglucosyl), no gene assigned.
- UDP-glucose + Monoglucosyl-1,2 dimyristoylglycerol <=> UDP + Diglucosyl-1,2 dimyristoylglycerol in the cytosol. myristoyl-UDP-glucosyltransferase (diglucosyl), no gene assigned.
- ATP + 1,2-Diacyl-sn-glycerol ditetradecanoyl <=> 1,2-ditetradecanoyl-sn-glycerol 3-phosphate + ADP in the cytosol. diacylglycerol kinase (n-C14:0) (EC 2.7.1.107), no gene assigned.
- CTP + 1,2-ditetradecanoyl-sn-glycerol 3-phosphate <=> CDP-1,2-ditetradecanoylglycerol + PPi + H+ in the cytosol. CDP-diacylglycerol synthetase (n-C14:0) (EC 2.7.7.41), no gene assigned.
- Glycerol-3-phosphate + CDP-1,2-ditetradecanoylglycerol <=> CMP + Phosphatidylglycerophosphate ditetradecanoyl in the cytosol. Phosphatidylglycerol synthase (n-C14:0) (EC 2.7.8.5), no gene assigned.
- 1-tetradecanoyl-sn-glycerol 3-phosphate + H+ + Myristoyl-ACP <=> 1,2-ditetradecanoyl-sn-glycerol 3-phosphate + ACP in the cytosol. 1-tetradecanoyl-sn-glycerol 3-phosphate O-acyltransferase (n-C14:0) (EC 2.3.1.51), no gene assigned.
- Glycerol-3-phosphate + Myristoyl-ACP <=> 1-tetradecanoyl-sn-glycerol 3-phosphate + ACP in the cytosol. glycerol-3-phosphate acyltransferase (C14:0) (EC 2.3.1.15), no gene assigned.
- 3 O2 + 12 H+ + 4 Cytochrome c2+ <=> 6 H2O + 4 Cytochrome c3+ in the cytosol. Ferrocytochrome C Oxygen Oxidoreductase, no gene assigned.
- NADPH + O2 + 2 H+ + Palmitoyl-CoA <=> 2 H2O + NADP + Hexadecenoyl-CoA in the cytosol. Palmitoyl-CoA desaturase (n-C16:0CoA -> n-C16:1CoA), no gene assigned.
- Hexadecenoyl-CoA + 7 H2O + 7 NAD + NADPH + 7 O2 + 7 CoA <=> 7 NADH + NADP + 8 Acetyl-CoA + 7 H2O2 + 7 H+ in the cytosol. Fatty acid oxidation (double bond on even num. carbon), peroxisomal, no gene assigned.
- Acetyl-CoA + Carboxybiotin-carboxyl-carrier protein <=> Malonyl-CoA + Holo-[carboxylase] in the cytosol. Acetyl-Coa Carboxylase (Biotin-Dependent) (EC 6.4.1.2), encoded by lfr:LC40_0226.
- 16 NADPH + Acetyl-CoA + 23 H+ + 8 Malonyl-CoA => ocdca + 7 H2O + 16 NADP + 9 CoA + 8 CO2 in the cytosol. B-Ketoacyl Synthetase (Octadecanoate), no gene assigned.
- 1-octadecanoyl-sn-glycerol 3-phosphate + H2O <=> H+ + Glycerol-3-phosphate + ocdca in the cytosol. Lysophospholipase L1 (2-acylglycerophosphotidate, n-C18:0) (periplasm) (EC 3.1.1.5), no gene assigned.
- CDP-1,2-dihexadecanoylglycerol + Glycerol-3-phosphate <=> Phosphatidylglycerophosphate dihexadecanoyl + CMP in the cytosol. Phosphatidylglycerol synthase (n-C16:0) (EC 2.7.8.5), no gene assigned.
- H2O + 2-hexadecanoyl-sn-glycerol 3-phosphate <=> 2 H+ + Glycerol-3-phosphate + Palmitate in the cytosol. Lysophospholipase L2 (2-acylglycerophosphotidate, n-C16:0) (EC 3.1.1.5), no gene assigned.
- 1,2-dihexadecanoyl-sn-glycerol 3-phosphate + H2O <=> 2-hexadecanoyl-sn-glycerol 3-phosphate + H+ + Palmitate in the cytosol. Phospholipase A1 (phosphatidate, n-C16:0) (periplasm) (EC 3.1.1.32), no gene assigned.
- H2O + 1,2-dioctadecanoyl-sn-glycerol 3-phosphate <=> 2 H+ + ocdca + 1-octadecanoyl-sn-glycerol 3-phosphate in the cytosol. Phospholipase A2 (phosphatidate, n-C18:0) (periplasm) (EC 3.1.1.4), no gene assigned.
- 14 NADPH + Acetyl-CoA + 20 H+ + 7 Malonyl-CoA => 6 H2O + 14 NADP + 8 CoA + 7 CO2 + Palmitate in the cytosol. B-Ketoacyl Synthetase (Palmitate, N-C16:0), no gene assigned.
- 6 NADPH + Acetyl-CoA + 8 H+ + 3 Malonyl-CoA => 2 H2O + 6 NADP + 4 CoA + 3 CO2 + octanoate in the cytosol. fatty acid synthase (n-C8:0), lumped reaction, no gene assigned.
- Holo-[carboxylase] + ATP + H2CO3 <=> Carboxybiotin-carboxyl-carrier protein + ADP + Phosphate + H+ in the cytosol. biotin carboxylase (EC 6.3.4.14), encoded by csci:HDCHBGLK_00604.
- 0.005 Na+ + 0.005 Ca2+ + 0.005 K+ + 0.005 BIOT + 0.005 PAN + 0.005 Pyridoxol + 0.005 Folate + 0.005 Nicotinamide + 0.005 ABEE + 0.005 Riboflavin + 0.005 Thiamin + 0.005 Co2+ + 0.005 Mn2+ + 0.005 Mg + 0.005 Fe2+ + 0.005 Cl- + 0.005 Acetyl-CoA + 0.0005 CoA + 0.0005 FAD + 0.005 NAD + 0.005 NADH + 0.005 NADP + 0.005 NADPH + 0.005 ATP + 0.005 ADP + 0.5 Phosphate + 0.005 PPi + 0.005 GTP + 0.005 GDP => Cofactor Pool in the cytosol. Cofactor Pool, no gene assigned.
- ATP + 1,2-Diacyl-sn-glycerol dihexadecanoyl <=> ADP + 1,2-dihexadecanoyl-sn-glycerol 3-phosphate in the cytosol. diacylglycerol kinase (n-C16:0) (EC 2.7.1.107), no gene assigned.
- CDP-1,2-dihexadecanoylglycerol + H2O <=> CMP + H+ + 1,2-dihexadecanoyl-sn-glycerol 3-phosphate in the cytosol. CDP-Diacylglycerol pyrophostatase (n-C16:0) (EC 3.6.1.26), no gene assigned.
- H2O [extracellular] + ATP [cytosol] + 2 K+ [extracellular] + 3 Na+ [extracellular] <=> ADP [cytosol] + Phosphate [cytosol] + H+ [cytosol] + 2 K+ [cytosol] + 3 Na+ [cytosol]. Sodium Pump (EC 3.6.3.9, 7.2.2.l), no gene assigned.
- 3 Fumarate + ProtoporphyrinogenIX <=> 3 Succinate + Protoporphyrin in the cytosol. protoporphyrinogen oxidase (anaerobic) (EC 1.3.3.4), no gene assigned.
- ProtoporphyrinogenIX <=> 6 H+ + Protoporphyrin in the cytosol. protoporphyrinogen oxidase anaerobic, no gene assigned.
- 0.5 CTP + 0.5 UTP + 2 ATP + 0.5 GTP + H2O => RNA transcription + 2 ADP + 2 Phosphate + PPi in the cytosol. RNA transcription, no gene assigned.
- Cyanoglycoside + H2O <=> Cyanohydrin + D-Glucose in the cytosol. Cyanoglycoside glucohydrolase (EC 3.2.1.21), encoded by pmq:PM3016_1357 or noa:BKM31_32915 or now:GBF35_11770 or anr:Ana3638_23745.
- Galactose + D-Glucose => LACT + H2O in the cytosol. B-Galactosidase (EC 3.2.1.108, 3.2.1.23), encoded by paeh:H70357_13430 or cbv:U729_413.
- UDP-glucose + Cyanohydrin <=> UDP + Cyanoglycoside in the cytosol. UDPglucose:(S)-4-hydroxymandelonitrile beta-D-glucosyltransferase (EC 2.4.1.178, 2.4.1.63, 2.4.1.85), no gene assigned.
- 2 Phosphatidylglycerol dioctadecanoyl <=> cardiolipin tetraoctadecanoyl + Glycerol in the cytosol. cardiolipin synthase (periplasmic, n-C18:0), no gene assigned.
- cardiolipin tetraoctadecanoyl + H2O <=> 1,2-dioctadecanoyl-sn-glycerol 3-phosphate + Phosphatidylglycerol dioctadecanoyl in the cytosol. cardiolipin hydrolase (periplasm, n-C18:0), no gene assigned.

Genes: this:HZT40_01820, ag:BAC00523, aab:A4R43_11530, jaj:EKL02_00150, gur:Gura_3901, orm:HTY61_05640, ccro:CMC5_062170, cst:CLOST_2418, mzi:HWN40_06070, clj:CLJU_c28290, amr:AM1_C0365, cpro:CPRO_18160, pfv:Psefu_3379, byl:A4V09_07895, rpod:E0E05_07375, gba:J421_2715, csq:CSCA_1240, hyo:NNO_1164, vpn:A21D_02933, sua:Saut_0637, masw:AM586_19380, nam:NAMH_1049, boo:E2K80_12345, tjr:TherJR_1765, htr:EPV75_00250, ahs:AHALO_2094, man:A11S_2105, nap:C3L23_05350, pca:Pcar_1042, cthd:CDO33_10005, daf:Desaf_1648, mmaz:MmTuc01_3093, gtl:EP073_00665, nja:NSJP_1435, sua:Saut_1873, mma:MM_3007, mfz:AOB57_012800, kst:KSMBR1_1896, psuu:Psuf_074940, cpaf:C6V80_04745, fln:FLA_1421, dalk:DSCA_18480, cpo:COPRO5265_0144, gxl:H845_1457, gxy:GLX_14440, cko:CKO_00437, bpt:Bpet1368, keu:S101446_02025, esc:Entcl_0775, bic:LMTR13_09660, pbor:BSF38_00473, bxy:BXY_01710, psu:Psesu_2996, bbt:BBta_1068, awo:Awo_c33720, bpro:PMF13cell1_03297, olo:ADJ70_07440, cthm:CFE_0367, rto:RTO_29460, labr:CHH27_22135, mro:MROS_1678, tlt:OCC_05686, dat:HRM2_10850, lpav:PLANPX_4583, rob:CK5_29820, flm:MY04_2966, bpro:PMF13cell1_02980, hhl:Halha_2370, gdj:Gdia_3126, pmob:HG718_01310, rpe:RPE_1761, brq:CIT40_27720, aace:A0U92_07850, brk:CWS35_01960, blau:DQQ01_10475, dat:HRM2_26580, nth:Nther_0884, rxy:Rxyl_1354, cso:CLS_15080, sbx:CA265_17880, drs:DEHRE_03415, lagl:BEN83_03485, lep:Lepto7376_2163, ssr:SALIVB_1124, acac:EYQ97_10715, rto:RTO_08780, bif:N288_18825, cld:CLSPO_c22840, spsy:AZE41_12685, bpro:PMF13cell1_03624, bhk:B4U37_15780, btro:FJR70_20300, byl:A4V09_10700, bpro:PMF13cell1_02098, byl:A4V09_13385, cth:Cthe_0605, csh:Closa_3292, bhan:CGC63_14780, bcy:Bcer98_3768, dor:Desor_1520, llm:llmg_2331, cwo:Cwoe_5008, pws:A7983_15835, arf:AR1Y2_3517, bprl:CL2_16320, beo:BEH_13580, obj:EIO64_04130, mmil:sm9_1609, psai:C3B54_11491, chrs:EAG08_16050, bpro:PMF13cell1_04618, mer:MMINT_12090, bhan:CGC63_06175, rob:CK5_01700, ruk:A4V00_18180, pmq:PM3016_1357, noa:BKM31_32915, now:GBF35_11770, anr:Ana3638_23745, cfm:BJL90_04050, paeh:H70357_13430, cbv:U729_413, vbs:EGM51_15505, csci:HDCHBGLK_00604, rhj:HZY79_12550, psf:PSE_3210, blau:DQQ01_06335, sgb:WQO_33810, noh:G5V57_16060, lacy:A4V08_15970, taz:TREAZ_3199, arf:AR1Y2_0481, cmiu:B1H56_02410, cso:CLS_27330, lagg:B0E33_10030, vei:Veis_0353, fbt:D770_25305, acac:EYQ97_09560, dai:Desaci_0447, byl:A4V09_13355, tye:THEYE_A0331, dgi:Desgi_2643, blau:DQQ01_02855, pcm:AY601_1670, pbw:D172_007615, dat:HRM2_16600, cmi:CMM_0635, bprl:CL2_09550, cle:Clole_1713, bprl:CL2_24070, mtho:MOTHE_c06240, bprl:CL2_10780, blab:EYS05_16725, ova:OBV_10380, hhb:Hhub_1703, scp:HMPREF0833_10514, lwd:JCM16777_0428, bhan:CGC63_00645, lfr:LC40_0226, badl:BADO_1639, ret:RHE_PF00203, sth:STH2049, rsa:RSal33209_0845, mfz:AOB57_012510, sro:Sros_5941, cbol:CGC65_27230, pft:JBW_00942, anr:Ana3638_17820, bpro:PMF13cell1_05373, mtv:RVBD_1928c